Pyruvate metabolism in an organism or community that the file does not name
Subsystem of E. coli iJR904 (bioasp/meneco-pp), a genome-scale metabolic model of an organism or community that the file does not name. It holds 8 reactions.
The model file names no subsystems; reactions are grouped by the subsystem or pathway that their identifiers have in BiGG, VMH, KEGG or MetaCyc, so a group may be only a fragment of its pathway.

1. Acetyl-CoA synthetase, EC 6.2.1.1
   Acetate + ATP C10H12N5O13P3 + CoA -> Diphosphate + AMP C10H12N5O7P + Acetyl-CoA  (cytosol)

2. Acetaldehyde dehydrogenase (acetylating), EC 1.2.1.10
   Acetaldehyde + CoA + NAD+ <-> H+ + Acetyl-CoA + NADH  (cytosol)

3. Pyruvate synthase
   CoA + 2 Flavodoxin semi oxidized + Pyruvate <-> CO2 + H+ + 2 Flavodoxin reduced + Acetyl-CoA  (cytosol)

4. Phosphotransacetylase, EC 2.3.1.8
   Acetyl-CoA + Phosphate <-> Acetyl phosphate + CoA  (cytosol)

5. Alcohol dehydrogenase (ethanol), EC 1.1.1.1, 1.1.1.71
   Ethanol + NAD+ <-> H+ + Acetaldehyde + NADH  (cytosol)

6. D-lactate dehydrogenase, EC 1.1.1.28
   lac-D + NAD+ <-> Pyruvate + H+ + NADH  (cytosol)

7. Pyruvate formate lyase, EC 2.3.1.54
   CoA + Pyruvate -> Formate + Acetyl-CoA  (cytosol)

8. Formate-hydrogen lyase
   Formate + H+ -> CO2 + Hydrogen  (cytosol)